glycogen biosynthesis I (from ADP-D-Glucose) in an organism or community that the file does not name
Subsystem of GCA_001025215.1 (dienerlab/2026_strain_course), a genome-scale metabolic model of an organism or community that the file does not name. It holds 8 reactions and 3 genes.

- ATP + Glucose-1-phosphate ⇌ PPi + ADPglucose in the cytosol. ATP:alpha-D-glucose-1-phosphate adenylyltransferase (EC 2.7.7.27), encoded by AP012330_1_805.
- Glucose-1-phosphate ⇌ D-glucose-6-phosphate in the cytosol. alpha-D-Glucose 1-phosphate 1,6-phosphomutase (EC 5.4.2.2), encoded by AP012330_1_369.
- Ribose 1-phosphate ⇌ ribose-5-phosphate in the cytosol. D-Ribose 1,5-phosphomutase (EC 5.4.2.2), encoded by AP012330_1_369.
- alpha-D-Hexose 1-phosphate ⇌ alpha-D-Hexose 6-phosphate in the cytosol. alpha-D-Hexose 1-phosphate 1,6-phosphomutase (EC 5.4.2.2), encoded by AP012330_1_369.
- branching glycogen → Glycogen in the cytosol. 1,4-alpha-glucan branching enzyme (glycogen -> bglycogen) (EC 2.4.1.18), encoded by AP012330_1_739.
- Amylose ⇌ Glycogen in the cytosol. 1,4-alpha-glucan branching enzyme (EC 2.4.1.18), encoded by AP012330_1_739.
- Glucose-1-phosphate ⇌ beta-D-Glucose 6-phosphate in the cytosol. alpha-D-glucose 1,6-phosphomutase (EC 5.4.2.2), encoded by AP012330_1_369.
- Ribose 1-phosphate ⇌ alpha-D-Ribose 5-phosphate in the cytosol. D-Ribose 1,5-phosphomutase (EC 5.4.2.2), encoded by AP012330_1_369.

Genes: AP012330_1_805, AP012330_1_369, AP012330_1_739